filtered-Reactions.tbl (DriesClose/Validation-PaRMMoSaHN): purine nucleobases degradation II (anaerobic)
Organism: an organism or community that the file does not name
9 reactions and 7 genes.

- Phosphate + Acetyl-CoA ⇌ CoA + Acetylphosphate in the cytosol. acetyl-CoA:phosphate acetyltransferase (EC 2.3.1.8), encoded by KDHFCO_04030.
- ATP + Acetate ⇌ ADP + Acetylphosphate in the cytosol. ATP:acetate phosphotransferase (EC 2.7.2.1), encoded by KDHFCO_11885 or KDHFCO_11890.
- NADP + 5-10-Methylenetetrahydrofolate ⇌ NADPH + 5-10-Methenyltetrahydrofolate in the cytosol. 5,10-methylenetetrahydrofolate:NADP+ oxidoreductase (EC 1.5.1.5), encoded by KDHFCO_08795.
- H2O + 5-10-Methenyltetrahydrofolate ⇌ H+ + 10-Formyltetrahydrofolate in the cytosol. 5,10-Methenyltetrahydrofolate 5-hydrolase(decyclizing) (EC 3.5.4.9), encoded by KDHFCO_08795.
- L-Serine → Pyruvate + NH3 in the cytosol. L-serine ammonia-lyase (EC 4.3.1.19, 4.2.1.16), encoded by KDHFCO_09000 and KDHFCO_09005.
- L-Serine ⇌ H2O + Dehydroalanine in the cytosol. L-Serine hydro-lyase (deaminating) (EC 4.3.1.17, 4.2.1.13), encoded by KDHFCO_09000 and KDHFCO_09005.
- H2O + Dehydroalanine → Pyruvate + NH3 in the cytosol. 2-Aminoacrylate aminohydrolase (EC 4.3.1.17, 4.2.1.13), encoded by KDHFCO_09000 and KDHFCO_09005.
- H2O + Glycine + 5-10-Methylenetetrahydrofolate ⇌ L-Serine + Tetrahydrofolate in the cytosol. 5,10-Methylenetetrahydrofolate:glycine hydroxymethyltransferase (EC 2.1.2.1), encoded by KDHFCO_02995.
- L-Serine + H4MPT → H2O + Glycine + 5,10-Methylenetetrahydromethanopterin in the cytosol. 5,10-methylenetetrahydromethanopterin:glycine hydroxymethyltransferase (EC 2.1.2.1), encoded by KDHFCO_02995. Closed in the default model.